T_maritima_iLJ478 (ankueken/network_reduction_by_balanced_complexes): Reactions with no subsystem
Organism: Thermotoga maritima MSB8
2 reactions and 1 gene.

1. Dihydrodipicolinate reductase (NADH) reversible (DHDPRx_r_f), EC 1.3.1.26
   2,3-Dihydrodipicolinate + H+ + NADH → 2,3,4,5-Tetrahydrodipicolinate + NAD+  (cytosol)
   Genes: TM1520

2. Dihydrodipicolinate reductase (NADH) reversible (DHDPRx_r_b), EC 1.3.1.26
   2,3,4,5-Tetrahydrodipicolinate + NAD+ → 2,3-Dihydrodipicolinate + H+ + NADH  (cytosol)
   Genes: TM1520